AGORA2 Vibrio parahaemolyticus RIMD 2210633: Glycine, serine, alanine, and threonine metabolism
Organism: Vibrio parahaemolyticus RIMD 2210633
23 reactions and 34 genes.

reaction | equation | compartment | EC | gene rule | PMID
aspartate kinase, irreversible | L-aspartate + ATP → 4-Phospho-L-aspartate + ADP | cytosol | - | 223926.6.2445.peg or 223926.6.2611.peg or 223926.6.2660.peg or 223926.6.470.peg | -
aspartate-semialdehyde dehydrogenase | L-Aspartate 4-semialdehyde + NADP+ + phosphate ⇌ 4-Phospho-L-aspartate + H+ + NADPH | cytosol | 1.2.1.11 | 223926.6.2032_2.peg or 223926.6.2096_2.peg | -
choline dehydrogenase | Choline + NAD+ → betaine aldehyde + H+ + NADH | cytosol | 1.1.1.-, 1.1.1.1 | g.421.peg.3646 or (g.421.peg.2310 or g.421.peg.434 or g.421.peg.1524) | -
betaine-aldehyde dehydrogenase | betaine aldehyde + H2O + NAD+ → glycine betaine + 2 H+ + NADH | cytosol | 1.2.1.8 | g.421.peg.3484 | -
betaine-aldehyde dehydrogenase | betaine aldehyde + H2O + NADP+ → glycine betaine + 2 H+ + NADPH | cytosol | 1.2.1.8 | g.421.peg.3484 | -
homoserine dehydrogenase (NADH) | L-homoserine + NAD+ ⇌ L-Aspartate 4-semialdehyde + H+ + NADH | cytosol | 1.1.1.3 | 223926.6.2660_1.peg or 223926.6.470_1.peg | -
homoserine dehydrogenase (NADPH) | L-homoserine + NADP+ ⇌ L-Aspartate 4-semialdehyde + H+ + NADPH | cytosol | 1.1.1.3 | 223926.6.2660.peg or 223926.6.470.peg | -
homoserine kinase | ATP + L-homoserine → ADP + H+ + O-phosphonato-L-homoserine(2-) | cytosol | 2.7.1.39 | 223926.6.471_6.peg | -
Threonine Synthase | H2O + O-phosphonato-L-homoserine(2-) → phosphate + L-threonine | cytosol | 4.2.3.1 | 223926.6.472.peg | -
Threonine aldolase | L-threonine → Acetaldehyde + Glycine | cytosol | - | 223926.6.3727.peg or 223926.6.3941.peg | -
glycine-cleavage complex | Glycine + H+ + Lipoylprotein → S-Aminomethyldihydrolipoylprotein + CO2 | cytosol | 1.4.4.2 | g.421.peg.3847 | -
glycine cleavage complex | S-Aminomethyldihydrolipoylprotein + 5,6,7,8-Tetrahydrofolate → Dihydrolipolprotein + 5,10-Methylenetetrahydrofolate + Ammonium | cytosol | 2.1.2.10 | (g.421.peg.3366 and g.421.peg.3290) or g.421.peg.1425 | -
glycine-cleavage complex | Dihydrolipolprotein + NAD+ → H+ + Lipoylprotein + NADH | cytosol | 1.8.1.4 | g.421.peg.1039 or (g.421.peg.3366 and g.421.peg.3847) or unknown genes and g.421.peg.3366) | -
glycine C-acetyltransferase | Acetyl-CoA + Glycine ⇌ L-2-amino-3-oxobutanoic acid + CoA | cytosol | 2.3.1.29 | 223926.6.4434_4.peg | -
L-threonine dehydrogenase | NAD+ + L-threonine → L-2-amino-3-oxobutanoic acid + H+ + NADH | cytosol | 1.1.1.103 | 223926.6.4433.peg | -
L-Threonine Deaminase | L-threonine → 2-Oxobutanoate + Ammonium | cytosol | 4.3.1.19 | 223926.6.2948_3.peg | -
Phosphoserine Transaminase | 3-phosphonatooxypyruvate(3-) + L-glutamate → 2-Oxoglutarate + O-Phospho-L-serine | cytosol | 2.6.1.52 | 223926.6.1186_2.peg | -
Phosphoserine Phosphatase (L-Serine) | H2O + O-Phospho-L-serine → phosphate + L-serine | cytosol | 3.1.3.3 | 223926.6.2332_4.peg or 223926.6.3053_4.peg or 223926.6.3294_4.peg | -
glycine hydroxymethyltransferase | L-serine + 5,6,7,8-Tetrahydrofolate → Glycine + H2O + 5,10-Methylenetetrahydrofolate | cytosol | - | 223926.6.3734.peg or 223926.6.684.peg | -
serine-pyruvate aminotransferase | Pyruvate + L-serine ⇌ L-alanine + 3-hydroxypyruvate | cytosol | 2.6.1.51 | g.421.peg.1117 and g.421.peg.1117 | -
glycerate dehydrogenase | H+ + 3-hydroxypyruvate + NADH ⇌ D-glycerate + NAD+ | cytosol | 1.1.1.29 | g.421.peg.1059 or g.421.peg.1059 | -
Glycerate dehydrogenase (NADP) | H+ + 3-hydroxypyruvate + NADPH ⇌ D-glycerate + NADP+ | cytosol | 1.1.1.79, 1.1.1.81 | g.421.peg.1059 or g.421.peg.1059 | -
d_Serine deaminase | D-serine → Ammonium + Pyruvate | cytosol | 4.3.1.18 | g.421.peg.645 | -